One subsystem of The modle of strain K12 (y1zh2/the-GEM-of-Kosakonia), a genome-scale metabolic model of an organism or community that the file does not name: 3 reactions and 2 genes.
The model file names no subsystems; reactions are grouped by the subsystem or pathway that their identifiers have in BiGG, VMH, KEGG or MetaCyc, so a group may be only a fragment of its pathway.

- 2-(alpha-Hydroxyethyl)thiamine diphosphate + Pyruvate → (S)-2-Acetolactate + Thiamine diphosphate in the cytosol. Acetolactate synthase (step 2), encoded by orf03266 and orf03267.
- (S)-2-Aceto-2-hydroxybutanoate → (R)-3-Hydroxy-3-methyl-2-oxopentanoate in the cytosol. Ketol-acid reductoisomerase, no gene assigned.
- (R)-3-Hydroxy-3-methyl-2-oxopentanoate + H+ + NADPH → (R)-2,3-Dihydroxy-3-methylpentanoate + NADP+ in the cytosol. Ketol-acid reductoisomerase, (R)-2,3-Dihydroxy-3-methylpentanoate forming, no gene assigned.

Subsystem: Amino acid metabolism: Valine, Leucine and Isoleucine biosynthesis